D-Alanine metabolism in Thermaerobacter marianensis (strain ATCC 700841 / DSM 12885 / JCM 10246 / 7p75a)
Subsystem of Path2Models BMID000000140967, a genome-scale metabolic model of Thermaerobacter marianensis (strain ATCC 700841 / DSM 12885 / JCM 10246 / 7p75a). It holds 3 reactions and 9 genes.
The model assigns no subsystems; reactions are grouped by the KEGG pathway of their KEGG reaction, so a group may be only a fragment of its pathway. Arrows are two-way because the pipeline did not curate directions.

- H(+) + D-alanyl-D-alanine + ADP + phosphate <=> 2 D-alanine zwitterion + ATP in the intracellular. D-alanine:D-alanine ligase (ADP-forming) (EC 6.3.2.4), encoded by Tmar_2181 or MetaCyc_GHKT_2225_MONOMER. KEGG R01150.
- pyruvate + D-glutamate <=> D-alanine zwitterion + 2-oxoglutarate in the intracellular. D-Alanine:2-oxoglutarate aminotransferase (EC 2.6.1.21), encoded by Tmar_0304 or MetaCyc_GHKT_330_MONOMER. KEGG R01148.
- D-alanine zwitterion <=> L-alanine zwitterion in the intracellular. alanine racemase (EC 5.1.1.1), encoded by Tmar_0261 or Tmar_0526 or MetaCyc_GHKT_915_MONOMER or MetaCyc_GHKT_287_MONOMER or MetaCyc_GHKT_556_MONOMER. KEGG R00401.